# Cardiolipin Biosynthesis CL(14:0/i-15:0/18:2(9Z,11Z)/i-19:0) (SMP0634250)

Organism: Rattus norvegicus
Category: Metabolite Pathway / Metabolic
Propagated by homology from SMP0203370

## Summary
Cardiolipin (CL) is an important component of the inner mitochondrial membrane where it constitutes about 20% of the total lipid composition. It is essential for the optimal function of numerous enzymes that are involved in mitochondrial energy metabolism (Wikipedia). Cardiolipin biosynthesis occurs mainly in the mitochondria, but there also exists an alternative synthesis route for CDP-diacylglycerol that takes place in the endoplasmic reticulum. This second route may supplement this pathway. All membrane-localized enzymes are coloured dark green in the image. First, dihydroxyacetone phosphate (or glycerone phosphate) from glycolysis is used by the cytosolic enzyme glycerol-3-phosphate dehydrogenase [NAD(+)] to synthesize sn-glycerol 3-phosphate. Second, the mitochondrial outer membrane enzyme glycerol-3-phosphate acyltransferase esterifies an acyl-group to the sn-1 position of sn-glycerol 3-phosphate to form 1-acyl-sn-glycerol 3-phosphate (lysophosphatidic acid or LPA). Third, the enzyme 1-acyl-sn-glycerol-3-phosphate acyltransferase converts LPA into phosphatidic acid (PA or 1,2-diacyl-sn-glycerol 3-phosphate) by esterifying an acyl-group to the sn-2 position of the glycerol backbone. PA is then transferred to the inner mitochondrial membrane to continue cardiolipin synthesis. Fourth, magnesium-dependent phosphatidate cytidylyltransferase catalyzes the conversion of PA into CDP-diacylglycerol. Fifth, CDP-diacylglycerol--glycerol-3-phosphate 3-phosphatidyltransferase synthesizes phosphatidylglycerophosphate (PGP). Sixth, phosphatidylglycerophosphatase and protein-tyrosine phosphatase dephosphorylates PGP to form phosphatidylglycerol (PG). Last, cardiolipin synthase catalyzes the synthesis of cardiolipin by transferring a phosphatidyl group from a second CDP-diacylglycerol to PG. It requires a divalent metal cation cofactor.

## References
PMID 15057822, PMID 22673903, PMID 15489334, PMID 15632090